KBase model GCF_000012325.1: Fatty Acid Degradation
Organism: Colwellia psychrerythraea 34H
5 reactions and 16 genes.
The model file names no subsystems; reactions are grouped by the subsystem or pathway that their identifiers have in BiGG, VMH, KEGG or MetaCyc, so a group may be only a fragment of its pathway.

1. (S)-3-Hydroxybutanoyl-CoA:NAD+ oxidoreductase, EC 1.1.1.211, 1.1.1.35
   NAD + (S)-3-Hydroxybutyryl-CoA <=> NADH + H+ + Acetoacetyl-CoA  (cytosol)
   Genes: CPS_RS01765 and CPS_RS02935 and CPS_RS14125

2. Acetyl-CoA:acetyl-CoA C-acetyltransferase, EC 2.3.1.9
   2 Acetyl-CoA <=> CoA + Acetoacetyl-CoA  (cytosol)
   Genes: CPS_RS07135 or (CPS_RS11710 and CPS_RS14130 and CPS_RS01760) or (CPS_RS11710 and CPS_RS14130 and CPS_RS16055 and CPS_RS01760)

3. (S)-3-Hydroxybutanoyl-CoA 3-epimerase, EC 5.1.2.3
   (S)-3-Hydroxybutyryl-CoA <=> (R)-3-Hydroxybutanoyl-CoA  (cytosol)
   Genes: CPS_RS01765 and CPS_RS14125

4. (S)-3-Hydroxybutanoyl-CoA hydro-lyase, EC 4.2.1.-, 4.2.1.17, 4.2.1.55
   (S)-3-Hydroxybutyryl-CoA <=> H2O + Crotonyl-CoA  (cytosol)
   Genes: CPS_RS14945 and CPS_RS06340 and CPS_RS11260 and CPS_RS07140 and CPS_RS01765 and CPS_RS21380 and CPS_RS14125 and CPS_RS02530 and CPS_RS08620

5. Butanoyl-CoA:oxygen 2-oxidoreductase, EC 1.3.3.6, 1.3.8.1, 1.3.99.-
   Crotonyl-CoA + FADH2 => FAD + H+ + Butyryl-CoA  (cytosol)
   Genes: CPS_RS07125